Glycerophospholipid Metabolism in an organism or community that the file does not name (part 2 of 2)
Subsystem of iECDH1ME8569_1439 (pascalaldo/bigg_models_data), a genome-scale metabolic model of an organism or community that the file does not name. It holds 246 reactions and 24 genes.

- 2-Acyl-sn-glycero-3-phosphoethanolamine (n-C18:1) + ATP + octadecenoate (n-C18:1) => Diphosphate + phosphatidylethanolamine (dioctadec-11-enoyl, n-C18:1) + AMP in the cytosol. 2-acyl-glycerophospho-ethanolamine acyltransferase (n-C18:1), encoded by ECDH1ME8569_2743.
- 2-Acyl-sn-glycero-3-phosphoglycerol (n-C18:1) + ATP + octadecenoate (n-C18:1) => Diphosphate + Phosphatidylglycerol (dioctadec-11-enoyl, n-C18:1) + AMP in the cytosol. 2-acyl-glycerophospho-glycerol acyltransferase (n-C18:1), encoded by ECDH1ME8569_2743.
- H+ + Acetol + Nicotinamide adenine dinucleotide - reduced => Nicotinamide adenine dinucleotide + (R)-Propane-1,2-diol in the cytosol. aldose reductase (acetol), encoded by ECDH1ME8569_3814.
- sn-Glycero-3-phosphocholine + H2O => Choline + H+ + Glycerol 3-phosphate in the cytosol. Glycerophosphodiester phosphodiesterase (Glycerophosphocholine) (EC 3.1.4.2, 3.1.4.46), encoded by ECDH1ME8569_3326.
- sn-Glycero-3-phosphocholine + H2O => Choline + Glycerol 3-phosphate + H+ in the periplasm. Glycerophosphodiester phosphodiesterase (Glycerophosphocholine) (EC 3.1.4.2, 3.1.4.46), encoded by ECDH1ME8569_2174.
- Glycerophosphoserine + H2O => L-Serine + H+ + Glycerol 3-phosphate in the cytosol. Glycerophosphodiester phosphodiesterase (Glycerophosphoserine) (EC 3.1.4.46), encoded by ECDH1ME8569_3326.
- Glycerophosphoserine + H2O => Glycerol 3-phosphate + L-Serine + H+ in the periplasm. Glycerophosphodiester phosphodiesterase (Glycerophosphoserine) (EC 3.1.4.46), encoded by ECDH1ME8569_2174.
- sn-Glycero-3-phospho-1-inositol + H2O => H+ + myo-Inositol + Glycerol 3-phosphate in the cytosol. Glycerophosphodiester phosphodiesterase (Glycerophosphoinositol) (EC 3.1.4.44), encoded by ECDH1ME8569_3326.
- sn-Glycero-3-phospho-1-inositol + H2O => Glycerol 3-phosphate + H+ + myo-Inositol in the periplasm. Glycerophosphodiester phosphodiesterase (Glycerophosphoinositol) (EC 3.1.4.44), encoded by ECDH1ME8569_2174.
- 2-dodecanoyl-sn-glycerol 3-phosphate + H2O => Dodecanoate (n-C12:0) + 2 H+ + Glycerol 3-phosphate in the cytosol. Lysophospholipase L2 (2-acylglycerophosphotidate, n-C12:0) (EC 3.1.1.5), encoded by ECDH1ME8569_3704.
- 2-tetradecanoyl-sn-glycerol 3-phosphate + H2O => 2 H+ + tetradecanoate (n-C14:0) + Glycerol 3-phosphate in the cytosol. Lysophospholipase L2 (2-acylglycerophosphotidate, n-C14:0) (EC 3.1.1.5), encoded by ECDH1ME8569_3704.
- 2-tetradec-7-enoyl-sn-glycerol 3-phosphate + H2O => tetradecenoate (n-C14:1) + 2 H+ + Glycerol 3-phosphate in the cytosol. Lysophospholipase L2 (2-acylglycerophosphotidate, n-C14:1) (EC 3.1.1.5), encoded by ECDH1ME8569_3704.
- 2-hexadecanoyl-sn-glycerol 3-phosphate + H2O => 2 H+ + Hexadecanoate (n-C16:0) + Glycerol 3-phosphate in the cytosol. Lysophospholipase L2 (2-acylglycerophosphotidate, n-C16:0) (EC 3.1.1.5), encoded by ECDH1ME8569_3704.
- 2-hexadec-9-enoyl-sn-glycerol 3-phosphate + H2O => Hexadecenoate (n-C16:1) + 2 H+ + Glycerol 3-phosphate in the cytosol. Lysophospholipase L2 (2-acylglycerophosphotidate, n-C16:1), encoded by ECDH1ME8569_3704.
- 2-octadecanoyl-sn-glycerol 3-phosphate + H2O => octadecanoate (n-C18:0) + 2 H+ + Glycerol 3-phosphate in the cytosol. Lysophospholipase L2 (2-acylglycerophosphotidate, n-C18:0) (EC 3.1.1.5), encoded by ECDH1ME8569_3704.
- 2-octadec-11-enoyl-sn-glycerol 3-phosphate + H2O => 2 H+ + octadecenoate (n-C18:1) + Glycerol 3-phosphate in the cytosol. Lysophospholipase L2 (2-acylglycerophosphotidate, n-C18:1), encoded by ECDH1ME8569_3704.
- 2-Acyl-sn-glycero-3-phosphoethanolamine (n-C12:0) + H2O => Dodecanoate (n-C12:0) + H+ + sn-Glycero-3-phosphoethanolamine in the cytosol. Lysophospholipase L2 (2-acylglycerophosphoethanolamine, n-C12:0), encoded by ECDH1ME8569_3704.
- 2-Acyl-sn-glycero-3-phosphoethanolamine (n-C14:0) + H2O => H+ + tetradecanoate (n-C14:0) + sn-Glycero-3-phosphoethanolamine in the cytosol. Lysophospholipase L2 (2-acylglycerophosphoethanolamine, n-C14:0), encoded by ECDH1ME8569_3704.
- 2-Acyl-sn-glycero-3-phosphoethanolamine (n-C14:1) + H2O => tetradecenoate (n-C14:1) + H+ + sn-Glycero-3-phosphoethanolamine in the cytosol. Lysophospholipase L2 (2-acylglycerophosphoethanolamine, n-C14:1), encoded by ECDH1ME8569_3704.
- 2-Acyl-sn-glycero-3-phosphoethanolamine (n-C16:0) + H2O => H+ + Hexadecanoate (n-C16:0) + sn-Glycero-3-phosphoethanolamine in the cytosol. Lysophospholipase L2 (2-acylglycerophosphoethanolamine, n-C16:0) (EC 3.1.1.5), encoded by ECDH1ME8569_3704.
- H2O + 2-Acyl-sn-glycero-3-phosphoethanolamine (n-C16:1) => Hexadecenoate (n-C16:1) + H+ + sn-Glycero-3-phosphoethanolamine in the cytosol. Lysophospholipase L2 (2-acylglycerophosphoethanolamine, n-C16:1), encoded by ECDH1ME8569_3704.
- 2-Acyl-sn-glycero-3-phosphoethanolamine (n-C18:0) + H2O => H+ + octadecanoate (n-C18:0) + sn-Glycero-3-phosphoethanolamine in the cytosol. Lysophospholipase L2 (2-acylglycerophosphoethanolamine, n-C18:0) (EC 3.1.1.5), encoded by ECDH1ME8569_3704.
- 2-Acyl-sn-glycero-3-phosphoethanolamine (n-C18:1) + H2O => H+ + octadecenoate (n-C18:1) + sn-Glycero-3-phosphoethanolamine in the cytosol. Lysophospholipase L2 (2-acylglycerophosphoethanolamine, n-C18:1), encoded by ECDH1ME8569_3704.
- H2O + 2-Acyl-sn-glycero-3-phosphoglycerol (n-C12:0) => Dodecanoate (n-C12:0) + H+ + Glycerophosphoglycerol in the cytosol. Lysophospholipase L2 (2-acylglycerophosphoglycerol, n-C12:0), encoded by ECDH1ME8569_3704.
- 2-Acyl-sn-glycero-3-phosphoglycerol (n-C14:0) + H2O => H+ + Glycerophosphoglycerol + tetradecanoate (n-C14:0) in the cytosol. Lysophospholipase L2 (2-acylglycerophosphoglycerol, n-C14:0), encoded by ECDH1ME8569_3704.
- 2-Acyl-sn-glycero-3-phosphoglycerol (n-C14:1) + H2O => tetradecenoate (n-C14:1) + H+ + Glycerophosphoglycerol in the cytosol. Lysophospholipase L2 (2-acylglycerophosphoglycerol, n-C14:1), encoded by ECDH1ME8569_3704.
- 2-Acyl-sn-glycero-3-phosphoglycerol (n-C16:0) + H2O => H+ + Hexadecanoate (n-C16:0) + Glycerophosphoglycerol in the cytosol. Lysophospholipase L2 (2-acylglycerophosphoglycerol, n-C16:0), encoded by ECDH1ME8569_3704.
- 2-Acyl-sn-glycero-3-phosphoglycerol (n-C16:1) + H2O => Hexadecenoate (n-C16:1) + H+ + Glycerophosphoglycerol in the cytosol. Lysophospholipase L2 (2-acylglycerophosphoglycerol, n-C16:1), encoded by ECDH1ME8569_3704.
- 2-Acyl-sn-glycero-3-phosphoglycerol (n-C18:0) + H2O => octadecanoate (n-C18:0) + H+ + Glycerophosphoglycerol in the cytosol. Lysophospholipase L2 (2-acylglycerophosphoglycerol, n-C18:0), encoded by ECDH1ME8569_3704.
- 2-Acyl-sn-glycero-3-phosphoglycerol (n-C18:1) + H2O => H+ + Glycerophosphoglycerol + octadecenoate (n-C18:1) in the cytosol. Lysophospholipase L2 (2-acylglycerophosphoglycerol, n-C18:1), encoded by ECDH1ME8569_3704.
- H2O + Phosphatidylglycerophosphate (didodecanoyl, n-C12:0) => Phosphate + Phosphatidylglycerol (didodecanoyl, n-C12:0) in the periplasm. phosphatidylglycerol phosphate phosphatase (periplasm, n-C14:0) (EC 3.1.3.27), encoded by ECDH1ME8569_0403 or ECDH1ME8569_1219.
- 2 Phosphatidylglycerol (didodecanoyl, n-C12:0) <=> cardiolipin (tetradodecanoyl, n-C12:0) + Glycerol in the periplasm. cardiolipin synthase (periplasmic, n-C12:0), encoded by ECDH1ME8569_0742 or ECDH1ME8569_1189.
- cardiolipin (tetradodecanoyl, n-C12:0) + H2O => Phosphatidylglycerol (didodecanoyl, n-C12:0) + H+ + 1,2-didodecanoyl-sn-glycerol 3-phosphate in the periplasm. cardiolipin hydrolase (periplasm, n-C12:0), no gene assigned.
- 1,2-didodecanoyl-sn-glycerol 3-phosphate + H2O => 1,2-Diacyl-sn-glycerol (didodecanoyl, n-C12:0) + Phosphate in the periplasm. Phosphatidate phosphatase (periplasmic, n-C12:0), encoded by ECDH1ME8569_1219.
- 1,2-didodecanoyl-sn-glycerol 3-phosphate + H2O => Dodecanoate (n-C12:0) + 2-dodecanoyl-sn-glycerol 3-phosphate in the periplasm. Phospholipase A1 (phosphatidate, n-C12:0) (periplasm) (EC 3.1.1.32), encoded by ECDH1ME8569_3700.
- 1,2-didodecanoyl-sn-glycerol 3-phosphate + H2O => Dodecanoate (n-C12:0) + 1-dodecanoyl-sn-glycerol 3-phosphate + H+ in the periplasm. Phospholipase A2 (phosphatidate, n-C12:0) (periplasm) (EC 3.1.1.4), encoded by ECDH1ME8569_3700.
- 1-dodecanoyl-sn-glycerol 3-phosphate + H2O => Dodecanoate (n-C12:0) + Glycerol 3-phosphate + H+ in the periplasm. Lysophospholipase L1 (2-acylglycerophosphotidate, n-C12:0) (periplasm) (EC 3.1.1.5), encoded by ECDH1ME8569_0478.
- H2O + Phosphatidylglycerol (didodecanoyl, n-C12:0) => 2-Acyl-sn-glycero-3-phosphoglycerol (n-C12:0) + Dodecanoate (n-C12:0) + H+ in the periplasm. Phospholipase A1 (phosphatidylglycerol, n-C12:0) (periplasm), encoded by ECDH1ME8569_3700.
- H2O + Phosphatidylglycerol (didodecanoyl, n-C12:0) => Dodecanoate (n-C12:0) + H+ + 1-Acyl-sn-glycero-3-phosphoglycerol (n-C12:0) in the periplasm. Phospholipase A2 (phosphatidylglycerol, n-C12:0) (periplasm), encoded by ECDH1ME8569_3700.
- 1-Acyl-sn-glycero-3-phosphoglycerol (n-C12:0) + H2O => Dodecanoate (n-C12:0) + H+ + Glycerophosphoglycerol in the periplasm. Lysophospholipase L1 (2-acylglycerophosphoglycerol, n-C12:0) (periplasm), encoded by ECDH1ME8569_0478.
- Glycerophosphoglycerol + H2O => Glycerol 3-phosphate + Glycerol + H+ in the periplasm. Glycerophosphodiester phosphodiesterase (Glycerophosphoglycerol) (EC 3.1.4.46), encoded by ECDH1ME8569_2174.
- 2 Phosphatidylglycerol (ditetradecanoyl, n-C14:0) <=> cardiolipin (tetratetradecanoyl, n-C14:0) + Glycerol in the periplasm. cardiolipin synthase (periplasmic, n-C14:0), encoded by ECDH1ME8569_1189 or ECDH1ME8569_0742.
- cardiolipin (tetratetradecanoyl, n-C14:0) + H2O => 1,2-ditetradecanoyl-sn-glycerol 3-phosphate + Phosphatidylglycerol (ditetradecanoyl, n-C14:0) + H+ in the periplasm. cardiolipin hydrolase (periplasm, n-C14:0), no gene assigned.
- 1,2-ditetradecanoyl-sn-glycerol 3-phosphate + H2O => Phosphate + 1,2-Diacyl-sn-glycerol (ditetradecanoyl, n-C14:0) in the periplasm. Phosphatidate phosphatase (periplasmic, n-C14:0), encoded by ECDH1ME8569_1219.
- 1,2-ditetradecanoyl-sn-glycerol 3-phosphate + H2O => tetradecanoate (n-C14:0) + 2-tetradecanoyl-sn-glycerol 3-phosphate in the periplasm. Phospholipase A1 (phosphatidate, n-C14:0) (periplasm) (EC 3.1.1.32), encoded by ECDH1ME8569_3700.
- 1,2-ditetradecanoyl-sn-glycerol 3-phosphate + H2O => tetradecanoate (n-C14:0) + H+ + 1-tetradecanoyl-sn-glycerol 3-phosphate in the periplasm. Phospholipase A2 (phosphatidate, n-C14:0) (periplasm) (EC 3.1.1.4), encoded by ECDH1ME8569_3700.
- H2O + 1-tetradecanoyl-sn-glycerol 3-phosphate => Glycerol 3-phosphate + tetradecanoate (n-C14:0) + H+ in the periplasm. Lysophospholipase L1 (2-acylglycerophosphotidate, n-C14:0) (periplasm) (EC 3.1.1.5), encoded by ECDH1ME8569_0478.
- Phosphatidylglycerol (ditetradecanoyl, n-C14:0) + H2O => tetradecanoate (n-C14:0) + 2-Acyl-sn-glycero-3-phosphoglycerol (n-C14:0) + H+ in the periplasm. Phospholipase A1 (phosphatidylglycerol, n-C14:0) (periplasm), encoded by ECDH1ME8569_3700.
- Phosphatidylglycerol (ditetradecanoyl, n-C14:0) + H2O => 1-Acyl-sn-glycero-3-phosphoglycerol (n-C14:0) + tetradecanoate (n-C14:0) + H+ in the periplasm. Phospholipase A2 (phosphatidylglycerol, n-C14:0) (periplasm), encoded by ECDH1ME8569_3700.
- H2O + 1-Acyl-sn-glycero-3-phosphoglycerol (n-C14:0) => tetradecanoate (n-C14:0) + Glycerophosphoglycerol + H+ in the periplasm. Lysophospholipase L1 (2-acylglycerophosphoglycerol, n-C14:0) (periplasm), encoded by ECDH1ME8569_0478.
- 2 Phosphatidylglycerol (ditetradec-7-enoyl, n-C14:1) <=> Glycerol + cardiolipin (tetratetradec-7-enoyl, n-C14:1) in the periplasm. cardiolipin synthase (periplasmic, n-C14:1), encoded by ECDH1ME8569_0742 or ECDH1ME8569_1189.
- cardiolipin (tetratetradec-7-enoyl, n-C14:1) + H2O => 1,2-ditetradec-7-enoyl-sn-glycerol 3-phosphate + H+ + Phosphatidylglycerol (ditetradec-7-enoyl, n-C14:1) in the periplasm. cardiolipin hydrolase (periplasm, n-C14:1), no gene assigned.
- H2O + 1,2-ditetradec-7-enoyl-sn-glycerol 3-phosphate => 1,2-Diacyl-sn-glycerol (ditetradec-7-enoyl, n-C14:1) + Phosphate in the periplasm. Phosphatidate phosphatase (periplasmic, n-C14:1), encoded by ECDH1ME8569_1219.
- 1,2-ditetradec-7-enoyl-sn-glycerol 3-phosphate + H2O => 2-tetradec-7-enoyl-sn-glycerol 3-phosphate + tetradecenoate (n-C14:1) in the periplasm. Phospholipase A1 (phosphatidate, n-C14:1) (periplasm) (EC 3.1.1.32), encoded by ECDH1ME8569_3700.
- 1,2-ditetradec-7-enoyl-sn-glycerol 3-phosphate + H2O => tetradecenoate (n-C14:1) + 1-tetradec-7-enoyl-sn-glycerol 3-phosphate + H+ in the periplasm. Phospholipase A2 (phosphatidate, n-C14:1) (periplasm) (EC 3.1.1.4), encoded by ECDH1ME8569_3700.
- 1-tetradec-7-enoyl-sn-glycerol 3-phosphate + H2O => tetradecenoate (n-C14:1) + Glycerol 3-phosphate + H+ in the periplasm. Lysophospholipase L1 (2-acylglycerophosphotidate, n-C14:1) (periplasm) (EC 3.1.1.5), encoded by ECDH1ME8569_0478.
- Phosphatidylglycerol (ditetradec-7-enoyl, n-C14:1) + H2O => 2-Acyl-sn-glycero-3-phosphoglycerol (n-C14:1) + tetradecenoate (n-C14:1) + H+ in the periplasm. Phospholipase A1 (phosphatidylglycerol, n-C14:1) (periplasm), encoded by ECDH1ME8569_3700.
- Phosphatidylglycerol (ditetradec-7-enoyl, n-C14:1) + H2O => tetradecenoate (n-C14:1) + H+ + 1-Acyl-sn-glycero-3-phosphoglycerol (n-C14:1) in the periplasm. Phospholipase A2 (phosphatidylglycerol, n-C14:1) (periplasm), encoded by ECDH1ME8569_3700.
- H2O + 1-Acyl-sn-glycero-3-phosphoglycerol (n-C14:1) => tetradecenoate (n-C14:1) + Glycerophosphoglycerol + H+ in the periplasm. Lysophospholipase L1 (2-acylglycerophosphoglycerol, n-C14:1) (periplasm), encoded by ECDH1ME8569_0478.
- 2 Phosphatidylglycerol (dihexadecanoyl, n-C16:0) <=> Glycerol + cardiolipin (tetrahexadecanoyl, n-C16:0) in the periplasm. cardiolipin synthase (periplasmic, n-C16:0), encoded by ECDH1ME8569_0742 or ECDH1ME8569_1189.
- cardiolipin (tetrahexadecanoyl, n-C16:0) + H2O => H+ + 1,2-dihexadecanoyl-sn-glycerol 3-phosphate + Phosphatidylglycerol (dihexadecanoyl, n-C16:0) in the periplasm. cardiolipin hydrolase (periplasm, n-C16:0), no gene assigned.
- H2O + 1,2-dihexadecanoyl-sn-glycerol 3-phosphate => 1,2-Diacyl-sn-glycerol (dihexadecanoyl, n-C16:0) + Phosphate in the periplasm. Phosphatidate phosphatase (periplasmic, n-C16:0) (EC 3.1.3.4), encoded by ECDH1ME8569_1219.
- H2O + 1,2-dihexadecanoyl-sn-glycerol 3-phosphate => Hexadecanoate (n-C16:0) + 2-hexadecanoyl-sn-glycerol 3-phosphate in the periplasm. Phospholipase A1 (phosphatidate, n-C16:0) (periplasm) (EC 3.1.1.32), encoded by ECDH1ME8569_3700.
- H2O + 1,2-dihexadecanoyl-sn-glycerol 3-phosphate => Hexadecanoate (n-C16:0) + 1-hexadecanoyl-sn-glycerol 3-phosphate + H+ in the periplasm. Phospholipase A2 (phosphatidate, n-C16:0) (periplasm) (EC 3.1.1.4), encoded by ECDH1ME8569_3700.
- 1-hexadecanoyl-sn-glycerol 3-phosphate + H2O => Glycerol 3-phosphate + Hexadecanoate (n-C16:0) + H+ in the periplasm. Lysophospholipase L1 (2-acylglycerophosphotidate, n-C16:0) (periplasm) (EC 3.1.1.5), encoded by ECDH1ME8569_0478.
- H2O + Phosphatidylglycerol (dihexadecanoyl, n-C16:0) => Hexadecanoate (n-C16:0) + H+ + 2-Acyl-sn-glycero-3-phosphoglycerol (n-C16:0) in the periplasm. Phospholipase A1 (phosphatidylglycerol, n-C16:0) (periplasm), encoded by ECDH1ME8569_3700.
- H2O + Phosphatidylglycerol (dihexadecanoyl, n-C16:0) => Hexadecanoate (n-C16:0) + H+ + 1-Acyl-sn-glycero-3-phosphoglycerol (n-C16:0) in the periplasm. Phospholipase A2 (phosphatidylglycerol, n-C16:0) (periplasm), encoded by ECDH1ME8569_3700.
- H2O + 1-Acyl-sn-glycero-3-phosphoglycerol (n-C16:0) => Hexadecanoate (n-C16:0) + Glycerophosphoglycerol + H+ in the periplasm. Lysophospholipase L1 (2-acylglycerophosphoglycerol, n-C16:0) (periplasm), encoded by ECDH1ME8569_0478.
- 2 Phosphatidylglycerol (dihexadec-9-enoyl, n-C16:1) <=> Glycerol + cardiolipin (tetrahexadec-9-enoyl, n-C16:1) in the periplasm. cardiolipin synthase (periplasmic, n-C16:1), encoded by ECDH1ME8569_1189 or ECDH1ME8569_0742.
- H2O + cardiolipin (tetrahexadec-9-enoyl, n-C16:1) => Phosphatidylglycerol (dihexadec-9-enoyl, n-C16:1) + 1,2-dihexadec-9-enoyl-sn-glycerol 3-phosphate + H+ in the periplasm. cardiolipin hydrolase (periplasm, n-C16:1), no gene assigned.
- 1,2-dihexadec-9-enoyl-sn-glycerol 3-phosphate + H2O => 1,2-Diacyl-sn-glycerol (dihexadec-9-enoyl, n-C16:1) + Phosphate in the periplasm. Phosphatidate phosphatase (periplasmic, n-C16:1), encoded by ECDH1ME8569_1219.
- 1,2-dihexadec-9-enoyl-sn-glycerol 3-phosphate + H2O => 2-hexadec-9-enoyl-sn-glycerol 3-phosphate + Hexadecenoate (n-C16:1) in the periplasm. Phospholipase A1 (phosphatidate, n-C16:1) (periplasm), encoded by ECDH1ME8569_3700.
- 1,2-dihexadec-9-enoyl-sn-glycerol 3-phosphate + H2O => 1-hexadec-9-enoyl-sn-glycerol 3-phosphate + H+ + Hexadecenoate (n-C16:1) in the periplasm. Phospholipase A2 (phosphatidate, n-C16:1) (periplasm), encoded by ECDH1ME8569_3700.
- 1-hexadec-9-enoyl-sn-glycerol 3-phosphate + H2O => Glycerol 3-phosphate + H+ + Hexadecenoate (n-C16:1) in the periplasm. Lysophospholipase L1 (2-acylglycerophosphotidate, n-C16:1) (periplasm), encoded by ECDH1ME8569_0478.
- Phosphatidylglycerol (dihexadec-9-enoyl, n-C16:1) + H2O => 2-Acyl-sn-glycero-3-phosphoglycerol (n-C16:1) + H+ + Hexadecenoate (n-C16:1) in the periplasm. Phospholipase A1 (phosphatidylglycerol, n-C16:1) (periplasm), encoded by ECDH1ME8569_3700.
- Phosphatidylglycerol (dihexadec-9-enoyl, n-C16:1) + H2O => 1-Acyl-sn-glycero-3-phosphoglycerol (n-C16:1) + H+ + Hexadecenoate (n-C16:1) in the periplasm. Phospholipase A2 (phosphatidylglycerol, n-C16:1) (periplasm), encoded by ECDH1ME8569_3700.
- 1-Acyl-sn-glycero-3-phosphoglycerol (n-C16:1) + H2O => Glycerophosphoglycerol + H+ + Hexadecenoate (n-C16:1) in the periplasm. Lysophospholipase L1 (2-acylglycerophosphoglycerol, n-C16:1) (periplasm), encoded by ECDH1ME8569_0478.
- 2 Phosphatidylglycerol (dioctadecanoyl, n-C18:0) <=> Glycerol + cardiolipin (tetraoctadecanoyl, n-C18:0) in the periplasm. cardiolipin synthase (periplasmic, n-C18:0), encoded by ECDH1ME8569_0742 or ECDH1ME8569_1189.
- cardiolipin (tetraoctadecanoyl, n-C18:0) + H2O => 1,2-dioctadecanoyl-sn-glycerol 3-phosphate + Phosphatidylglycerol (dioctadecanoyl, n-C18:0) + H+ in the periplasm. cardiolipin hydrolase (periplasm, n-C18:0), no gene assigned.
- 1,2-dioctadecanoyl-sn-glycerol 3-phosphate + H2O => 1,2-Diacyl-sn-glycerol (dioctadecanoyl, n-C18:0) + Phosphate in the periplasm. Phosphatidate phosphatase (periplasmic, n-C18:0), encoded by ECDH1ME8569_1219.
- 1,2-dioctadecanoyl-sn-glycerol 3-phosphate + H2O => octadecanoate (n-C18:0) + 2-octadecanoyl-sn-glycerol 3-phosphate in the periplasm. Phospholipase A1 (phosphatidate, n-C18:0) (periplasm) (EC 3.1.1.32), encoded by ECDH1ME8569_3700.
- 1,2-dioctadecanoyl-sn-glycerol 3-phosphate + H2O => 1-octadecanoyl-sn-glycerol 3-phosphate + octadecanoate (n-C18:0) + H+ in the periplasm. Phospholipase A2 (phosphatidate, n-C18:0) (periplasm) (EC 3.1.1.4), encoded by ECDH1ME8569_3700.
- 1-octadecanoyl-sn-glycerol 3-phosphate + H2O => Glycerol 3-phosphate + octadecanoate (n-C18:0) + H+ in the periplasm. Lysophospholipase L1 (2-acylglycerophosphotidate, n-C18:0) (periplasm) (EC 3.1.1.5), encoded by ECDH1ME8569_0478.
- Phosphatidylglycerol (dioctadecanoyl, n-C18:0) + H2O => 2-Acyl-sn-glycero-3-phosphoglycerol (n-C18:0) + octadecanoate (n-C18:0) + H+ in the periplasm. Phospholipase A1 (phosphatidylglycerol, n-C18:0) (periplasm), encoded by ECDH1ME8569_3700.
- Phosphatidylglycerol (dioctadecanoyl, n-C18:0) + H2O => 1-Acyl-sn-glycero-3-phosphoglycerol (n-C18:0) + octadecanoate (n-C18:0) + H+ in the periplasm. Phospholipase A2 (phosphatidylglycerol, n-C18:0) (periplasm), encoded by ECDH1ME8569_3700.
- 1-Acyl-sn-glycero-3-phosphoglycerol (n-C18:0) + H2O => octadecanoate (n-C18:0) + Glycerophosphoglycerol + H+ in the periplasm. Lysophospholipase L1 (2-acylglycerophosphoglycerol, n-C18:0) (periplasm), encoded by ECDH1ME8569_0478.
- 2 Phosphatidylglycerol (dioctadec-11-enoyl, n-C18:1) <=> cardiolipin (tetraoctadec-11-enoyl, n-C18:1) + Glycerol in the periplasm. cardiolipin synthase (periplasmic, n-C18:1), encoded by ECDH1ME8569_0742 or ECDH1ME8569_1189.
- H2O + cardiolipin (tetraoctadec-11-enoyl, n-C18:1) => Phosphatidylglycerol (dioctadec-11-enoyl, n-C18:1) + H+ + 1,2-dioctadec-11-enoyl-sn-glycerol 3-phosphate in the periplasm. cardiolipin hydrolase (periplasm, n-C18:1), no gene assigned.
- H2O + 1,2-dioctadec-11-enoyl-sn-glycerol 3-phosphate => 1,2-Diacyl-sn-glycerol (dioctadec-11-enoyl, n-C18:1) + Phosphate in the periplasm. Phosphatidate phosphatase (periplasmic, n-C18:1), encoded by ECDH1ME8569_1219.
- H2O + 1,2-dioctadec-11-enoyl-sn-glycerol 3-phosphate => 2-octadec-11-enoyl-sn-glycerol 3-phosphate + octadecenoate (n-C18:1) in the periplasm. Phospholipase A1 (phosphatidate, n-C18:1) (periplasm), encoded by ECDH1ME8569_3700.
- H2O + 1,2-dioctadec-11-enoyl-sn-glycerol 3-phosphate => H+ + 1-octadec-11-enoyl-sn-glycerol 3-phosphate + octadecenoate (n-C18:1) in the periplasm. Phospholipase A2 (phosphatidate, n-C18:1) (periplasm), encoded by ECDH1ME8569_3700.
- 1-octadec-11-enoyl-sn-glycerol 3-phosphate + H2O => Glycerol 3-phosphate + H+ + octadecenoate (n-C18:1) in the periplasm. Lysophospholipase L1 (2-acylglycerophosphotidate, n-C18:1) (periplasm), encoded by ECDH1ME8569_0478.
- Phosphatidylglycerol (dioctadec-11-enoyl, n-C18:1) + H2O => H+ + 2-Acyl-sn-glycero-3-phosphoglycerol (n-C18:1) + octadecenoate (n-C18:1) in the periplasm. Phospholipase A1 (phosphatidylglycerol, n-C18:1) (periplasm), encoded by ECDH1ME8569_3700.
- Phosphatidylglycerol (dioctadec-11-enoyl, n-C18:1) + H2O => 1-Acyl-sn-glycero-3-phosphoglycerol (n-C18:1) + H+ + octadecenoate (n-C18:1) in the periplasm. Phospholipase A2 (phosphatidylglycerol, n-C18:1) (periplasm), encoded by ECDH1ME8569_3700.
- 1-Acyl-sn-glycero-3-phosphoglycerol (n-C18:1) + H2O => Glycerophosphoglycerol + H+ + octadecenoate (n-C18:1) in the periplasm. Lysophospholipase L1 (2-acylglycerophosphoglycerol, n-C18:1) (periplasm), encoded by ECDH1ME8569_0478.
- Phosphatidylglycerophosphate (ditetradecanoyl, n-C14:0) + H2O => Phosphatidylglycerol (ditetradecanoyl, n-C14:0) + Phosphate in the periplasm. phosphatidylglycerol phosphate phosphatase (periplasm, n-C14:0), encoded by ECDH1ME8569_0403 or ECDH1ME8569_1219.
- H2O + Phosphatidylglycerophosphate (ditetradec-7-enoyl, n-C14:1) => Phosphate + Phosphatidylglycerol (ditetradec-7-enoyl, n-C14:1) in the periplasm. phosphatidylglycerol phosphate phosphatase (periplasm, n-C14:1), encoded by ECDH1ME8569_0403 or ECDH1ME8569_1219.
- Phosphatidylglycerophosphate (dihexadecanoyl, n-C16:0) + H2O => Phosphate + Phosphatidylglycerol (dihexadecanoyl, n-C16:0) in the periplasm. phosphatidylglycerol phosphate phosphatase (periplasm, n-C16:0) (EC 3.1.3.27), encoded by ECDH1ME8569_0403 or ECDH1ME8569_1219.
- Phosphatidylglycerophosphate (dihexadec-9-enoyl, n-C16:1) + H2O => Phosphatidylglycerol (dihexadec-9-enoyl, n-C16:1) + Phosphate in the periplasm. phosphatidylglycerol phosphate phosphatase (periplasm, n-C16:1) (EC 3.1.3.27), encoded by ECDH1ME8569_0403 or ECDH1ME8569_1219.
- H2O + Phosphatidylglycerophosphate (dioctadecanoyl, n-C18:0) => Phosphatidylglycerol (dioctadecanoyl, n-C18:0) + Phosphate in the periplasm. phosphatidylglycerol phosphate phosphatase (periplasm, n-C18:0) (EC 3.1.3.27), encoded by ECDH1ME8569_0403 or ECDH1ME8569_1219.
- Phosphatidylglycerophosphate (dioctadec-11-enoyl, n-C18:1) + H2O => Phosphatidylglycerol (dioctadec-11-enoyl, n-C18:1) + Phosphate in the periplasm. phosphatidylglycerol phosphate phosphatase (periplasm, n-C18:1) (EC 3.1.3.27), encoded by ECDH1ME8569_0403 or ECDH1ME8569_1219.
- phosphatidylethanolamine (didodecanoyl, n-C12:0) + H2O => Dodecanoate (n-C12:0) + H+ + 2-Acyl-sn-glycero-3-phosphoethanolamine (n-C12:0) in the periplasm. Phospholipase A1 (phosphatidylethanolamine, n-C12:0) (periplasm), encoded by ECDH1ME8569_3700.
- phosphatidylethanolamine (ditetradecanoyl, n-C14:0) + H2O => tetradecanoate (n-C14:0) + 2-Acyl-sn-glycero-3-phosphoethanolamine (n-C14:0) + H+ in the periplasm. Phospholipase A1 (phosphatidylethanolamine, n-C14:0) (periplasm), encoded by ECDH1ME8569_3700.
- phosphatidylethanolamine (ditetradec-7-enoyl, n-C14:1) + H2O => tetradecenoate (n-C14:1) + H+ + 2-Acyl-sn-glycero-3-phosphoethanolamine (n-C14:1) in the periplasm. Phospholipase A1 (phosphatidylethanolamine, n-C14:1) (periplasm), encoded by ECDH1ME8569_3700.
- phosphatidylethanolamine (dihexadecanoyl, n-C16:0) + H2O => Hexadecanoate (n-C16:0) + H+ + 2-Acyl-sn-glycero-3-phosphoethanolamine (n-C16:0) in the periplasm. Phospholipase A1 (phosphatidylethanolamine, n-C16:0) (periplasm) (EC 3.1.1.32), encoded by ECDH1ME8569_3700.
- phosphatidylethanolamine (dihexadec-9enoyl, n-C16:1) + H2O => 2-Acyl-sn-glycero-3-phosphoethanolamine (n-C16:1) + H+ + Hexadecenoate (n-C16:1) in the periplasm. Phospholipase A1 (phosphatidylethanolamine, n-C16:1) (periplasm), encoded by ECDH1ME8569_3700.
- phosphatidylethanolamine (dioctadecanoyl, n-C18:0) + H2O => octadecanoate (n-C18:0) + H+ + 2-Acyl-sn-glycero-3-phosphoethanolamine (n-C18:0) in the periplasm. Phospholipase A1 (phosphatidylethanolamine, n-C18:0) (periplasm) (EC 3.1.1.32), encoded by ECDH1ME8569_3700.
- phosphatidylethanolamine (dioctadec-11-enoyl, n-C18:1) + H2O => 2-Acyl-sn-glycero-3-phosphoethanolamine (n-C18:1) + H+ + octadecenoate (n-C18:1) in the periplasm. Phospholipase A1 (phosphatidylethanolamine, n-C18:1) (periplasm), encoded by ECDH1ME8569_3700.
- phosphatidylethanolamine (didodecanoyl, n-C12:0) + H2O => Dodecanoate (n-C12:0) + 1-Acyl-sn-glycero-3-phosphoethanolamine (n-C12:0) + H+ in the periplasm. Phospholipase A2 (phosphatidylethanolamine, n-C12:0) (periplasm), encoded by ECDH1ME8569_3700.
- 1-Acyl-sn-glycero-3-phosphoethanolamine (n-C12:0) + H2O => Dodecanoate (n-C12:0) + sn-Glycero-3-phosphoethanolamine + H+ in the periplasm. Lysophospholipase L1 (2-acylglycerophosphoethanolamine, n-C12:0) (periplasm), encoded by ECDH1ME8569_0478.
- sn-Glycero-3-phosphoethanolamine + H2O => Glycerol 3-phosphate + H+ + Ethanolamine in the periplasm. Glycerophosphodiester phosphodiesterase (Glycerophosphoethanolamine) (EC 3.1.4.2, 3.1.4.46), encoded by ECDH1ME8569_2174.
- phosphatidylethanolamine (ditetradecanoyl, n-C14:0) + H2O => 1-Acyl-sn-glycero-3-phosphoethanolamine (n-C14:0) + tetradecanoate (n-C14:0) + H+ in the periplasm. Phospholipase A2 (phosphatidylethanolamine, n-C14:0) (periplasm), encoded by ECDH1ME8569_3700.
- 1-Acyl-sn-glycero-3-phosphoethanolamine (n-C14:0) + H2O => tetradecanoate (n-C14:0) + sn-Glycero-3-phosphoethanolamine + H+ in the periplasm. Lysophospholipase L1 (2-acylglycerophosphoethanolamine, n-C14:0) (periplasm), encoded by ECDH1ME8569_0478.
- phosphatidylethanolamine (ditetradec-7-enoyl, n-C14:1) + H2O => 1-Acyl-sn-glycero-3-phosphoethanolamine (n-C14:1) + tetradecenoate (n-C14:1) + H+ in the periplasm. Phospholipase A2 (phosphatidylethanolamine, n-C14:1) (periplasm), encoded by ECDH1ME8569_3700.
- 1-Acyl-sn-glycero-3-phosphoethanolamine (n-C14:1) + H2O => tetradecenoate (n-C14:1) + sn-Glycero-3-phosphoethanolamine + H+ in the periplasm. Lysophospholipase L1 (2-acylglycerophosphoethanolamine, n-C14:1) (periplasm), encoded by ECDH1ME8569_0478.
- H2O + phosphatidylethanolamine (dihexadecanoyl, n-C16:0) => 1-Acyl-sn-glycero-3-phosphoethanolamine (n-C16:0) + Hexadecanoate (n-C16:0) + H+ in the periplasm. Phospholipase A2 (phosphatidylethanolamine, n-C16:0) (periplasm), encoded by ECDH1ME8569_3700.
- 1-Acyl-sn-glycero-3-phosphoethanolamine (n-C16:0) + H2O => Hexadecanoate (n-C16:0) + sn-Glycero-3-phosphoethanolamine + H+ in the periplasm. Lysophospholipase L1 (2-acylglycerophosphoethanolamine, n-C16:0) (periplasm), encoded by ECDH1ME8569_0478.
- phosphatidylethanolamine (dihexadec-9enoyl, n-C16:1) + H2O => 1-Acyl-sn-glycero-3-phosphoethanolamine (n-C16:1) + H+ + Hexadecenoate (n-C16:1) in the periplasm. Phospholipase A2 (phosphatidylethanolamine, n-C16:1) (periplasm), encoded by ECDH1ME8569_3700.
- 1-Acyl-sn-glycero-3-phosphoethanolamine (n-C16:1) + H2O => sn-Glycero-3-phosphoethanolamine + H+ + Hexadecenoate (n-C16:1) in the periplasm. Lysophospholipase L1 (2-acylglycerophosphoethanolamine, n-C16:1) (periplasm), encoded by ECDH1ME8569_0478.
- phosphatidylethanolamine (dioctadecanoyl, n-C18:0) + H2O => 1-Acyl-sn-glycero-3-phosphoethanolamine (n-C18:0) + octadecanoate (n-C18:0) + H+ in the periplasm. Phospholipase A2 (phosphatidylethanolamine, n-C18:0) (periplasm), encoded by ECDH1ME8569_3700.
- 1-Acyl-sn-glycero-3-phosphoethanolamine (n-C18:0) + H2O => octadecanoate (n-C18:0) + sn-Glycero-3-phosphoethanolamine + H+ in the periplasm. Lysophospholipase L1 (2-acylglycerophosphoethanolamine, n-C18:0) (periplasm), encoded by ECDH1ME8569_0478.
- phosphatidylethanolamine (dioctadec-11-enoyl, n-C18:1) + H2O => H+ + 1-Acyl-sn-glycero-3-phosphoethanolamine (n-C18:1) + octadecenoate (n-C18:1) in the periplasm. Phospholipase A2 (phosphatidylethanolamine, n-C18:1) (periplasm), encoded by ECDH1ME8569_3700.
- H2O + 1-Acyl-sn-glycero-3-phosphoethanolamine (n-C18:1) => sn-Glycero-3-phosphoethanolamine + H+ + octadecenoate (n-C18:1) in the periplasm. Lysophospholipase L1 (2-acylglycerophosphoethanolamine, n-C18:1) (periplasm), encoded by ECDH1ME8569_0478.